# Glycerophospholipid metabolism - Picosynechococcus sp. PCC 7003
KEGG pathway syl00564
Organism: Picosynechococcus sp. PCC 7003 (Prokaryotes > Bacteria > Cyanobacteriota > Picosynechococcus)
Projected from a reference pathway through KEGG orthologs, so not all of it need apply to this organism.
Class: Metabolism > Lipid metabolism

Reactions
- Phosphatidate => CDP-diacylglycerol. CTP + Phosphatidate <=> Diphosphate + CDP-diacylglycerol (R01799, EC 2.7.7.41). Catalysed by phosphatidate cytidylyltransferase: AWQ21_12125.
- 1,2-Diacyl-sn-glycerol => Phosphatidate. ATP + 1,2-Diacyl-sn-glycerol <=> ADP + Phosphatidate (R02240, EC 2.7.1.107). Catalysed by diacylglycerol kinase (ATP): AWQ21_09675.
- sn-Glycero-3-phosphocholine => sn-Glycerol 3-phosphate + Choline. sn-Glycero-3-phosphocholine + H2O <=> Choline + sn-Glycerol 3-phosphate (R01030, EC 3.1.4.46). Catalysed by glycerophosphoryl diester phosphodiesterase: AWQ21_14270.
- sn-Glycerol 3-phosphate <=> Glycerone phosphate. sn-Glycerol 3-phosphate + NAD+ <=> Glycerone phosphate + NADH + H+ (R00842, EC 1.1.1.94). Catalysed by glycerol-3-phosphate dehydrogenase (NAD(P)+): AWQ21_14350.
- 1-Acyl-sn-glycerol 3-phosphate => Phosphatidate. Phosphatidate + CoA <=> 1-Acyl-sn-glycerol 3-phosphate + Acyl-CoA (R02241, EC 2.3.1.51). Catalysed by 1-acyl-sn-glycerol-3-phosphate acyltransferase: AWQ21_12550.
- sn-Glycerol 3-phosphate <=> Glycerone phosphate. sn-Glycerol 3-phosphate + NADP+ <=> Glycerone phosphate + NADPH + H+ (R00844, EC 1.1.1.94). Catalysed by glycerol-3-phosphate dehydrogenase (NAD(P)+): AWQ21_14350.
- sn-Glycerol 3-phosphate <=> Glycerone phosphate. sn-Glycerol 3-phosphate + FAD <=> Glycerone phosphate + FADH2 (R00848, EC 1.1.5.3). Catalysed by glycerol-3-phosphate dehydrogenase: AWQ21_14345.
- sn-Glycerol 3-phosphate => 1-Acyl-sn-glycerol 3-phosphate. Acyl phosphate + sn-Glycerol 3-phosphate <=> 1-Acyl-sn-glycerol 3-phosphate + Orthophosphate (R12241, EC 2.3.1.275). Catalysed by acyl phosphate:glycerol-3-phosphate acyltransferase: AWQ21_04590.
- sn-Glycero-3-phosphoethanolamine => Ethanolamine + sn-Glycerol 3-phosphate. sn-Glycero-3-phosphoethanolamine + H2O <=> Ethanolamine + sn-Glycerol 3-phosphate (R01470, EC 3.1.4.46). Catalysed by glycerophosphoryl diester phosphodiesterase: AWQ21_14270.
- CDP-diacylglycerol => Phosphatidylglycerophosphate. CDP-diacylglycerol + sn-Glycerol 3-phosphate <=> CMP + Phosphatidylglycerophosphate (R01801, EC 2.7.8.5). Catalysed by CDP-diacylglycerol---glycerol-3-phosphate 3-phosphatidyltransferase: AWQ21_05240.
- Phosphatidylglycerophosphate => Phosphatidylglycerol. Phosphatidylglycerophosphate + H2O <=> Phosphatidylglycerol + Orthophosphate (R02029, EC 3.1.3.27). Catalysed by phosphatidylglycerophosphatase: AWQ21_05535.
